Pathway: Biosynthesis of secondary metabolites - Chelonus insularis (part 1 of 2)
KEGG pathway cins01110
Organism: Chelonus insularis (Eukaryotes > Animals > Insects > Hymenoptera)
Projected from a reference pathway through KEGG orthologs, so not all of it need apply to this organism.
Class: Pathway map

[C10-C20 isoprenoid biosynthesis, non-plant eukaryotes (module M00367, complete in this genome)]
Step 1: Dimethylallyl diphosphate + Isopentenyl diphosphate <=> Geranyl diphosphate. Dimethylallyl diphosphate + Isopentenyl diphosphate <=> Diphosphate + Geranyl diphosphate (R01658, EC 2.5.1.1). Catalysed by farnesyl diphosphate synthase: Fpps (118067520); geranylgeranyl diphosphate synthase, type III: qm (118067692).
Step 2: Geranyl diphosphate + Isopentenyl diphosphate <=> trans,trans-Farnesyl diphosphate. Geranyl diphosphate + Isopentenyl diphosphate <=> Diphosphate + trans,trans-Farnesyl diphosphate (R02003, EC 2.5.1.10). Catalysed by farnesyl diphosphate synthase: Fpps; geranylgeranyl diphosphate synthase, type III: qm.
Step 3: trans,trans-Farnesyl diphosphate + Isopentenyl diphosphate <=> Geranylgeranyl diphosphate. trans,trans-Farnesyl diphosphate + Isopentenyl diphosphate <=> Diphosphate + Geranylgeranyl diphosphate (R02061, EC 2.5.1.29). Catalysed by geranylgeranyl diphosphate synthase, type III: qm.

[Photorespiration (module M00532, partly present)]
Step 1: D-Ribulose 1,5-bisphosphate <=> 2-Phosphoglycolate + 3-Phospho-D-glycerate. Reaction R03140. No gene is listed for this step.
Step 2: 2-Phosphoglycolate <=> Glycolate. 2-Phosphoglycolate + H2O <=> Glycolate + Orthophosphate (R01334, EC 3.1.3.18). Catalysed by phosphoglycolate phosphatase: 118073410.
Step 3: Glycolate + Oxygen <=> Glyoxylate + Hydrogen peroxide (R00475, EC 1.1.3.15). Catalysed by (S)-2-hydroxy-acid oxidase: Hao (118067241).
Step 4: Hydrogen peroxide <=> Oxygen. 2 Hydrogen peroxide <=> Oxygen + 2 H2O (R00009, EC 1.11.1.6). Catalysed by catalase: Cat (118067801).
Step 5: From the product of step 3: Glyoxylate + L-Glutamate <=> 2-Oxoglutarate + Glycine. Glycine + 2-Oxoglutarate <=> Glyoxylate + L-Glutamate (R00372, EC 2.6.1.44). Catalysed by alanine-glyoxylate transaminase / (R)-3-amino-2-methylpropionate-pyruvate transaminase: 118066921; alanine-glyoxylate transaminase / serine-glyoxylate transaminase / serine-pyruvate transaminase: Agxt (118068484).
* Alternative to step 5: Glyoxylate => Glycine. L-Alanine + Glyoxylate <=> Pyruvate + Glycine (R00369, EC 2.6.1.44). Catalysed by alanine-glyoxylate transaminase / (R)-3-amino-2-methylpropionate-pyruvate transaminase: 118066921; alanine-glyoxylate transaminase / serine-glyoxylate transaminase / serine-pyruvate transaminase: Agxt.
Step 6: Glycine <=> L-Serine. 5,10-Methylenetetrahydrofolate + Glycine + H2O <=> Tetrahydrofolate + L-Serine (R00945, EC 2.1.2.1). Catalysed by glycine hydroxymethyltransferase: Shmt (118071420).
Step 7: L-Serine + Glyoxylate <=> Hydroxypyruvate + Glycine (R00588, EC 2.6.1.45). Catalysed by alanine-glyoxylate transaminase / serine-glyoxylate transaminase / serine-pyruvate transaminase: Agxt.
Step 8: Hydroxypyruvate <=> D-Glycerate. D-Glycerate + NAD+ <=> Hydroxypyruvate + NADH + H+ (R01388, EC 1.1.1.81). Catalysed by glyoxylate/hydroxypyruvate reductase: 118074531. Alternatively: D-Glycerate + NADP+ <=> Hydroxypyruvate + NADPH + H+ (R01392, EC 1.1.1.79, 1.1.1.81). Catalysed by glyoxylate/hydroxypyruvate reductase: 118074531.
Step 9: D-Glycerate <=> 3-Phospho-D-glycerate. Reaction R01514. No gene is listed for this step.
Step 10: From the product of step 7: Glycine <=> Ammonia. Glycine + Tetrahydrofolate + NAD+ <=> 5,10-Methylenetetrahydrofolate + Ammonia + CO2 + NADH + H+ (R01221, EC 1.4.1.27). Catalysed by glycine cleavage system P protein (glycine dehydrogenase): 118064488; dihydrolipoyl dehydrogenase: 118071313; glycine cleavage system T protein (aminomethyltransferase): 118074421; glycine cleavage system H protein: ppl (118071674).

[Heme biosynthesis, plants and bacteria, glutamate => heme (module M00121, partly present)]
Step 1: L-Glutamate <=> L-Glutamyl-tRNA(Glu). tRNA(Glu) + L-Glutamate + ATP <=> L-Glutamyl-tRNA(Glu) + Diphosphate + AMP (R05578, EC 6.1.1.17). Catalysed by glutamyl-tRNA synthetase: GluRS-m (118071732); bifunctional glutamyl/prolyl-tRNA synthetase: GluProRS (118065650).
Step 2: L-Glutamyl-tRNA(Glu) <=> (S)-4-Amino-5-oxopentanoate. Reaction R04109. No gene is listed for this step.
Step 3: (S)-4-Amino-5-oxopentanoate <=> 5-Aminolevulinate. Reaction R02272. No gene is listed for this step.
Step 4: 5-Aminolevulinate <=> Porphobilinogen. Reaction R00036. No gene is listed for this step.
Step 5: Porphobilinogen <=> Hydroxymethylbilane. 4 Porphobilinogen + H2O <=> Hydroxymethylbilane + 4 Ammonia (R00084, EC 2.5.1.61). Catalysed by hydroxymethylbilane synthase: l(3)02640 (118071805).
Step 6: Hydroxymethylbilane <=> Uroporphyrinogen III. Reaction R03165. No gene is listed for this step.
Step 7: Uroporphyrinogen III <=> Coproporphyrinogen III. Uroporphyrinogen III <=> Coproporphyrinogen III + 4 CO2 (R03197, EC 4.1.1.37). Catalysed by uroporphyrinogen decarboxylase: Urod (118068623).
Step 8: Coproporphyrinogen III <=> Protoporphyrinogen IX. Coproporphyrinogen III + Oxygen <=> Protoporphyrinogen IX + 2 CO2 + 2 H2O (R03220, EC 1.3.3.3). Catalysed by coproporphyrinogen III oxidase: Coprox (118066968).
Step 9: Protoporphyrinogen IX <=> Protoporphyrin. Protoporphyrinogen IX + 3 Oxygen <=> Protoporphyrin + 3 Hydrogen peroxide (R03222, EC 1.3.3.4). Catalysed by protoporphyrinogen/coproporphyrinogen III oxidase: Ppox (118067772).
Step 10: Protoporphyrin <=> Heme. Protoporphyrin + Fe2+ <=> Heme + 2 H+ (R00310, EC 4.98.1.1). Catalysed by protoporphyrin/coproporphyrin ferrochelatase: FeCH (118070090).

[C5 isoprenoid biosynthesis, mevalonate pathway (module M00095, partly present)]
Step 1: Acetyl-CoA <=> Acetoacetyl-CoA. 2 Acetyl-CoA <=> CoA + Acetoacetyl-CoA (R00238, EC 2.3.1.16, 2.3.1.9). Catalysed by acetyl-CoA C-acetyltransferase: Acat2 (118065069), Acat1 (118070265); acetyl-CoA acyltransferase 2: yip2 (118071519); acetyl-CoA acyltransferase: Mtpbeta (118074195).
Step 2: Acetoacetyl-CoA + Acetyl-CoA <=> (S)-3-Hydroxy-3-methylglutaryl-CoA. (S)-3-Hydroxy-3-methylglutaryl-CoA + CoA <=> Acetyl-CoA + H2O + Acetoacetyl-CoA (R01978, EC 2.3.3.10). Catalysed by hydroxymethylglutaryl-CoA synthase: Hmgs (118069242).
Step 3: (S)-3-Hydroxy-3-methylglutaryl-CoA <=> (R)-Mevalonate. (R)-Mevalonate + CoA + 2 NADP+ <=> (S)-3-Hydroxy-3-methylglutaryl-CoA + 2 NADPH + 2 H+ (R02082, EC 1.1.1.34). Catalysed by hydroxymethylglutaryl-CoA reductase (NADPH): Hmgcr (118066889).
Step 4: (R)-Mevalonate <=> (R)-5-Phosphomevalonate. Reaction R02245. No gene is listed for this step.
Step 5: (R)-5-Phosphomevalonate <=> (R)-5-Diphosphomevalonate. ATP + (R)-5-Phosphomevalonate <=> ADP + (R)-5-Diphosphomevalonate (R03245, EC 2.7.4.2). Catalysed by phosphomevalonate kinase: Pmvk (118067563).
Step 6: (R)-5-Diphosphomevalonate <=> Isopentenyl diphosphate. ATP + (R)-5-Diphosphomevalonate <=> ADP + Orthophosphate + Isopentenyl diphosphate + CO2 (R01121, EC 4.1.1.33). Catalysed by diphosphomevalonate decarboxylase: Mvd (118071878).
Step 7: Isopentenyl diphosphate <=> Dimethylallyl diphosphate (R01123, EC 5.3.3.2). Catalysed by isopentenyl-diphosphate Delta-isomerase: Idi (118066423).

[Glyoxylate cycle (module M00012, partly present)]
Step 1: Acetyl-CoA + Oxaloacetate <=> Citrate. Citrate + CoA <=> Acetyl-CoA + H2O + Oxaloacetate (R00351, EC 2.3.3.1). Catalysed by citrate synthase: kdn (118075069).
Step 2: Citrate <=> cis-Aconitate. Citrate <=> cis-Aconitate + H2O (R01325, EC 4.2.1.3). Catalysed by aconitate hydratase: 118064180, 118074801.
Step 3: cis-Aconitate <=> Isocitrate. Isocitrate <=> cis-Aconitate + H2O (R01900, EC 4.2.1.3). Catalysed by aconitate hydratase: 118064180, 118074801.
Step 4: Isocitrate <=> Glyoxylate. Reaction R00479. No gene is listed for this step.
Step 5: Acetyl-CoA + Glyoxylate => (S)-Malate. Reaction R00472 or R00473 then R10612. No gene is listed for this step.
Step 6: (S)-Malate <=> Oxaloacetate. (S)-Malate + NAD+ <=> Oxaloacetate + NADH + H+ (R00342, EC 1.1.1.37). Catalysed by malate dehydrogenase: Mdh1 (118066063); malate dehydrogenase: Mdh2 (118070418).

[Further reactions]
* OPC8-CoA <=> trans-2-Enoyl-OPC8-CoA. OPC8-CoA + FAD <=> trans-2-Enoyl-OPC8-CoA + FADH2 (R07888, EC 1.3.3.6). Catalysed by acyl-CoA oxidase: 118065880, 118066248, Acox3 (118071254).
* OPC6-CoA <=> trans-2-Enoyl-OPC6-CoA. OPC6-CoA + FAD <=> trans-2-Enoyl-OPC6-CoA + FADH2 (R07892, EC 1.3.3.6). Catalysed by acyl-CoA oxidase: 118065880, 118066248, Acox3.
* OPC4-CoA <=> trans-2-Enoyl-OPC4-CoA. OPC4-CoA + FAD <=> trans-2-Enoyl-OPC4-CoA + FADH2 (R07896, EC 1.3.3.6). Catalysed by acyl-CoA oxidase: 118065880, 118066248, Acox3.
* 4-Coumarate <=> p-Coumaroyl-CoA. ATP + 4-Coumarate + CoA <=> AMP + Diphosphate + p-Coumaroyl-CoA (R01616, EC 6.2.1.12). Catalysed by 4-coumarate--CoA ligase: 118071630.
* 3-Methyl-2-oxobutanoic acid <=> L-Valine. L-Valine + 2-Oxoglutarate <=> 3-Methyl-2-oxobutanoic acid + L-Glutamate (R01214, EC 2.6.1.42). Catalysed by branched-chain amino acid aminotransferase: Bcat (118074669).
* (S)-3-Methyl-2-oxopentanoic acid <=> L-Isoleucine. L-Isoleucine + 2-Oxoglutarate <=> (S)-3-Methyl-2-oxopentanoic acid + L-Glutamate (R02199, EC 2.6.1.42). Catalysed by branched-chain amino acid aminotransferase: Bcat.
* Riboflavin <=> FMN. ATP + Riboflavin <=> ADP + FMN (R00549, EC 2.7.1.26). Catalysed by riboflavin kinase: Rfk (118069630).
* FMN <=> FAD. ATP + FMN <=> Diphosphate + FAD (R00161, EC 2.7.7.2). Catalysed by FAD synthetase: 118064974, 118067989.
* 4-Hydroxybenzoate + all-trans-Polyprenyl diphosphate <=> 4-Hydroxy-3-polyprenylbenzoate. all-trans-Polyprenyl diphosphate + 4-Hydroxybenzoate <=> 4-Hydroxy-3-polyprenylbenzoate + Diphosphate (R05000, EC 2.5.1.39). Catalysed by 4-hydroxybenzoate polyprenyltransferase: Coq2 (118074891).
* 2-Methoxy-6-all-trans-polyprenyl-1,4-benzoquinol <=> 5-Methoxy-2-methyl-3-(all-trans-polyprenyl)benzene-1,4-diol. S-Adenosyl-L-methionine + 2-Methoxy-6-all-trans-polyprenyl-1,4-benzoquinol <=> S-Adenosyl-L-homocysteine + 5-Methoxy-2-methyl-3-(all-trans-polyprenyl)benzene-1,4-diol (R09737, EC 2.1.1.201). Catalysed by 2-methoxy-6-polyprenyl-1,4-benzoquinol methylase: Coq5 (118074820).
* 5-Methoxy-2-methyl-3-(all-trans-polyprenyl)benzene-1,4-diol <=> 3-Demethylubiquinol. 5-Methoxy-2-methyl-3-(all-trans-polyprenyl)benzene-1,4-diol + Reduced acceptor + Oxygen <=> 3-Demethylubiquinol + Acceptor + H2O (R12067, EC 1.14.99.60). Catalysed by 3-demethoxyubiquinol 3-hydroxylase: Coq7 (118066480).
* D-Fructose 6-phosphate <=> D-Mannose 6-phosphate. D-Mannose 6-phosphate <=> D-Fructose 6-phosphate (R00772, EC 5.3.1.8). Catalysed by mannose-6-phosphate isomerase: Mpi (118064537).
* D-Mannose 6-phosphate <=> D-Mannose 1-phosphate (R01818, EC 5.4.2.8). Catalysed by phosphomannomutase: Pmm2 (118064742).
* D-Mannose 1-phosphate <=> GDP-mannose. GTP + D-Mannose 1-phosphate <=> Diphosphate + GDP-mannose (R00885, EC 2.7.7.13). Catalysed by mannose-1-phosphate guanylyltransferase: Gmppb (118069967), Gmppa (118071466).
* Glycine <=> 5-Aminolevulinate. Succinyl-CoA + Glycine <=> 5-Aminolevulinate + CoA + CO2 (R00830, EC 2.3.1.37). Catalysed by 5-aminolevulinate synthase: Alas (118072770).
* L-Methionine <=> S-Adenosyl-L-methionine. Orthophosphate + Diphosphate + S-Adenosyl-L-methionine <=> ATP + L-Methionine + H2O (R00177, EC 2.5.1.6). Catalysed by S-adenosylmethionine synthetase: 118070133, Sam-S (118071397).
* L-Tryptophan <=> Tryptamine. L-Tryptophan <=> Tryptamine + CO2 (R00685, EC 4.1.1.105, 4.1.1.28). Catalysed by aromatic-L-amino-acid/L-tryptophan decarboxylase: 118064057, Ddc (118067252).
* Amylose <=> Starch (R02110, EC 2.4.1.18). Catalysed by 1,4-alpha-glucan branching enzyme: AGBE (118065511).
* Ammonia <=> L-Glutamine. ATP + L-Glutamate + Ammonia <=> ADP + Orthophosphate + L-Glutamine (R00253, EC 6.3.1.2). Catalysed by glutamine synthetase: Gs2 (118073814).
* L-Glutamine <=> Carbamoyl phosphate. 2 ATP + L-Glutamine + HCO3- + H2O <=> 2 ADP + Orthophosphate + L-Glutamate + Carbamoyl phosphate (R00575, EC 6.3.5.5). Catalysed by carbamoyl-phosphate synthase / aspartate carbamoyltransferase / dihydroorotase: rudimentary (118064350).
* L-Aspartate <=> beta-Alanine. L-Aspartate <=> beta-Alanine + CO2 (R00489, EC 4.1.1.11, 4.1.1.15). Catalysed by glutamate decarboxylase: Gad1 (118068533); sulfinoalanine decarboxylase / aspartate 1-decarboxylase: 118067779, black (118070277).
* Phenylpyruvate <=> L-Phenylalanine. L-Phenylalanine + 2-Oxoglutarate <=> Phenylpyruvate + L-Glutamate (R00694, EC 2.6.1.1, 2.6.1.5). Catalysed by tyrosine aminotransferase: Tat (118070907); aspartate aminotransferase, cytoplasmic: Got1 (118069315); aspartate aminotransferase, mitochondrial: Got2 (118073532).
* trans,trans-Farnesyl diphosphate <=> ditrans,polycis-Polyprenyl diphosphate. trans,trans-Farnesyl diphosphate + n Isopentenyl diphosphate <=> ditrans,polycis-Polyprenyl diphosphate + n Diphosphate (R05556, EC 2.5.1.87). Catalysed by ditrans,polycis-polyprenyl diphosphate synthase: Dhdds (118070757).
* trans,trans-Farnesyl diphosphate <=> all-trans-Decaprenyl diphosphate. trans,trans-Farnesyl diphosphate + 7 Isopentenyl diphosphate <=> all-trans-Decaprenyl diphosphate + 7 Diphosphate (R09249, EC 2.5.1.91). Catalysed by decaprenyl-diphosphate synthase subunit 1: qless (118069018); decaprenyl-diphosphate synthase subunit 2: 118072932, 118073563.
* trans,trans-Farnesyl diphosphate <=> S-Farnesyl protein. trans,trans-Farnesyl diphosphate + Protein-cysteine <=> S-Farnesyl protein + Diphosphate (R09844, EC 2.5.1.58). Catalysed by protein farnesyltransferase subunit beta: Fntb (118066098); protein farnesyltransferase/geranylgeranyltransferase type-1 subunit alpha: Fnta (118063632).
* S-Farnesyl protein <=> Protein C-terminal S-farnesyl-L-cysteine. S-Farnesyl protein + H2O <=> Protein C-terminal S-farnesyl-L-cysteine + Peptide (R09845, EC 3.4.24.84). Catalysed by STE24 endopeptidase: 118067097; intramembrane prenyl-peptidase: Sras (118068948).
* Protein C-terminal S-farnesyl-L-cysteine <=> Protein C-terminal S-farnesyl-L-cysteine methyl ester. S-Adenosyl-L-methionine + Protein C-terminal S-farnesyl-L-cysteine <=> S-Adenosyl-L-homocysteine + Protein C-terminal S-farnesyl-L-cysteine methyl ester (R04496, EC 2.1.1.100). Catalysed by protein-S-isoprenylcysteine O-methyltransferase: ste14 (118071118).
* Acetyl-CoA + Oxaloacetate <=> Citrate. ATP + Citrate + CoA <=> ADP + Orthophosphate + Acetyl-CoA + Oxaloacetate (R00352, EC 2.3.3.8). Catalysed by ATP citrate (pro-S)-lyase: ATPCL (118070713).
* Acetyl-CoA <=> Malonyl-CoA. ATP + Acetyl-CoA + HCO3- <=> ADP + Orthophosphate + Malonyl-CoA (R00742, EC 6.4.1.2). Catalysed by acetyl-CoA carboxylase / biotin carboxylase 1: ACC (118064211).
* Acetaldehyde <=> Acetate. Acetaldehyde + NAD+ + H2O <=> Acetate + NADH + H+ (R00710, EC 1.2.1.3). Catalysed by aldehyde dehydrogenase (NAD+): Aldh (118069700), 118070821, 118070822; aldehyde dehydrogenase family 7 member A1: Aldh7A1 (118070785).
* Acetate <=> Acetyl-CoA. ATP + Acetate + CoA <=> AMP + Diphosphate + Acetyl-CoA (R00235, EC 6.2.1.1). Catalysed by acetyl-CoA synthetase: AcCoAS (118066679).
* Propanoyl-CoA + Acetyl-CoA <=> 2-Methylacetoacetyl-CoA. Propanoyl-CoA + Acetyl-CoA <=> CoA + 2-Methylacetoacetyl-CoA (R00927, EC 2.3.1.16). Catalysed by acetyl-CoA acyltransferase 2: yip2; acetyl-CoA acyltransferase: Mtpbeta.
* trans-Cinnamate <=> Cinnamoyl-CoA. ATP + trans-Cinnamate + CoA <=> AMP + Diphosphate + Cinnamoyl-CoA (R02255, EC 6.2.1.12). Catalysed by 4-coumarate--CoA ligase: 118071630.
* Acetaldehyde <=> Acetate. Acetaldehyde + NADP+ + H2O <=> Acetate + NADPH + H+ (R00711, EC 1.2.1.5). Catalysed by aldehyde dehydrogenase (NAD(P)+): Aldh-III (118064645).
* Very-long-chain acyl-CoA + Malonyl-CoA <=> Very-long-chain 3-oxoacyl-CoA. Very-long-chain acyl-CoA + Malonyl-CoA <=> Very-long-chain 3-oxoacyl-CoA + CO2 + CoA (R10825, EC 2.3.1.199). Catalysed by elongation of very long chain fatty acids protein 6: Baldspot (118067382); elongation of very long chain fatty acids protein 1: 118068074; elongation of very long chain fatty acids protein 4: 118072864; elongation of very long chain fatty acids protein 7: 118071120, 118071198.
* 4-Hydroxybenzoate + all-trans-Nonaprenyl diphosphate <=> 3-Nonaprenyl-4-hydroxybenzoate. all-trans-Nonaprenyl diphosphate + 4-Hydroxybenzoate <=> Diphosphate + 3-Nonaprenyl-4-hydroxybenzoate (R07273, EC 2.5.1.39). Catalysed by 4-hydroxybenzoate polyprenyltransferase: Coq2.
* L-Aspartate <=> Oxaloacetate. L-Aspartate + 2-Oxoglutarate <=> Oxaloacetate + L-Glutamate (R00355, EC 2.6.1.1). Catalysed by aspartate aminotransferase, cytoplasmic: Got1; aspartate aminotransferase, mitochondrial: Got2.
* Pyruvate <=> Phosphoenolpyruvate. ATP + Pyruvate <=> ADP + Phosphoenolpyruvate (R00200, EC 2.7.1.40). Catalysed by pyruvate kinase: 118068952.
* Pyruvate <=> Acetyl-CoA. Pyruvate + CoA + NAD+ <=> Acetyl-CoA + CO2 + NADH + H+ (R00209, EC 1.2.1.104). Catalysed by pyruvate dehydrogenase E1 component subunit alpha: 118068117; pyruvate dehydrogenase E1 component subunit beta: Pdhb (118068815); dihydrolipoyl dehydrogenase: 118071313; pyruvate dehydrogenase E2 component (dihydrolipoyllysine-residue acetyltransferase): muc (118065044), 118074667.
* Oxaloacetate <=> Phosphoenolpyruvate. GTP + Oxaloacetate <=> GDP + Phosphoenolpyruvate + CO2 (R00431, EC 4.1.1.32). Catalysed by phosphoenolpyruvate carboxykinase (GTP): 118072148.
* Oxaloacetate <=> Phosphoenolpyruvate. ITP + Oxaloacetate <=> IDP + Phosphoenolpyruvate + CO2 (R00726, EC 4.1.1.32). Catalysed by phosphoenolpyruvate carboxykinase (GTP): 118072148.
* Caffeate <=> Caffeoyl-CoA. ATP + Caffeate + CoA <=> AMP + Diphosphate + Caffeoyl-CoA (R01943, EC 6.2.1.12). Catalysed by 4-coumarate--CoA ligase: 118071630.
* Ferulate <=> Feruloyl-CoA. ATP + Ferulate + CoA <=> AMP + Diphosphate + Feruloyl-CoA (R02194, EC 6.2.1.12). Catalysed by 4-coumarate--CoA ligase: 118071630.
* Sinapyl alcohol <=> Syringyl lignin (R03919, EC 1.11.1.7). Catalysed by peroxidase: 118069279; peroxiredoxin 6: Prx6a (118070690).
* Sinapate <=> Sinapoyl-CoA. ATP + Sinapate + CoA <=> AMP + Diphosphate + Sinapoyl-CoA (R02221, EC 6.2.1.12). Catalysed by 4-coumarate--CoA ligase: 118071630.
* 5-Hydroxyferulic acid <=> 5-Hydroxyferuloyl-CoA. 5-Hydroxyferulic acid + CoA + ATP <=> 5-Hydroxyferuloyl-CoA + AMP + Diphosphate (R06583, EC 6.2.1.12). Catalysed by 4-coumarate--CoA ligase: 118071630.
* 3,4-Dihydroxy-L-phenylalanine <=> Dopamine. 3,4-Dihydroxy-L-phenylalanine <=> Dopamine + CO2 (R02080, EC 4.1.1.28). Catalysed by aromatic-L-amino-acid/L-tryptophan decarboxylase: 118064057, Ddc.
* L-Tyrosine <=> 3-(4-Hydroxyphenyl)pyruvate. L-Tyrosine + 2-Oxoglutarate <=> 3-(4-Hydroxyphenyl)pyruvate + L-Glutamate (R00734, EC 2.6.1.1, 2.6.1.5). Catalysed by tyrosine aminotransferase: Tat; aspartate aminotransferase, cytoplasmic: Got1; aspartate aminotransferase, mitochondrial: Got2.
* L-Tyrosine <=> Tyramine. L-Tyrosine <=> Tyramine + CO2 (R00736, EC 4.1.1.28). Catalysed by aromatic-L-amino-acid/L-tryptophan decarboxylase: 118064057, Ddc.
* L-Tyrosine <=> 3,4-Dihydroxy-L-phenylalanine. L-Tyrosine + Tetrahydrobiopterin + Oxygen <=> 3,4-Dihydroxy-L-phenylalanine + 4a-Hydroxytetrahydrobiopterin (R07212, EC 1.14.16.2). Catalysed by tyrosine 3-monooxygenase: ple (118066671).
* Coniferyl alcohol <=> Guaiacyl lignin (R02596, EC 1.11.1.7). Catalysed by peroxidase: 118069279; peroxiredoxin 6: Prx6a.
* 4-Coumaryl alcohol <=> p-Hydroxyphenyl lignin (R04007, EC 1.11.1.7). Catalysed by peroxidase: 118069279; peroxiredoxin 6: Prx6a.
* Dimethylallyl diphosphate <=> tRNA containing 6-isopentenyladenosine. Dimethylallyl diphosphate + tRNA adenine <=> Diphosphate + tRNA containing 6-isopentenyladenosine (R01122, EC 2.5.1.75). Catalysed by tRNA dimethylallyltransferase: 118074586.
* L-Histidine <=> Histamine. L-Histidine <=> Histamine + CO2 (R01167, EC 4.1.1.22). Catalysed by histidine decarboxylase: Hdc (118072123).
* L-Glutamate <=> 2-Oxoglutarate. 2 L-Glutamate + NAD+ <=> L-Glutamine + 2-Oxoglutarate + NADH + H+ (R00093, EC 1.4.1.14). Catalysed by glutamate synthase (NADH): 118074872.
* 2-Oxoglutarate <=> Succinyl-CoA. 2-Oxoglutarate + CoA + NAD+ <=> Succinyl-CoA + CO2 + NADH + H+ (R08549, EC 1.2.1.105). Catalysed by 2-oxoglutarate dehydrogenase E1 component: Nc73EF (118073872); dihydrolipoyl dehydrogenase: 118071313; 2-oxoglutarate dehydrogenase E2 component (dihydrolipoamide succinyltransferase): 118067455.
* L-Glutamate <=> L-Glutamyl 5-phosphate. ATP + L-Glutamate <=> ADP + L-Glutamyl 5-phosphate (R00239, EC 2.7.2.11). Catalysed by delta-1-pyrroline-5-carboxylate synthetase: P5CS (118066972).
* Uroporphyrinogen I <=> Coproporphyrinogen I. Uroporphyrinogen I <=> Coproporphyrinogen I + 4 CO2 (R04972, EC 4.1.1.37). Catalysed by uroporphyrinogen decarboxylase: Urod.
* Coproporphyrinogen III <=> Coproporphyrin III. Coproporphyrinogen III + 3 Oxygen <=> Coproporphyrin III + 3 Hydrogen peroxide (R04178, EC 1.3.3.15). Catalysed by protoporphyrinogen/coproporphyrinogen III oxidase: Ppox.
* Heme <=> Heme O. Heme + H2O + trans,trans-Farnesyl diphosphate <=> Heme O + Diphosphate (R07411, EC 2.5.1.141). Catalysed by heme o synthase: Cox10 (118074321).
* Heme O <=> Heme A. Heme O + H2O + 2 Acceptor <=> Heme A + 2 Reduced acceptor (R07412, EC 1.17.99.9). Catalysed by heme a synthase: 118072570.
* 3-Phospho-D-glycerate <=> 3-Phospho-D-glyceroyl phosphate. ATP + 3-Phospho-D-glycerate <=> ADP + 3-Phospho-D-glyceroyl phosphate (R01512, EC 2.7.2.3). Catalysed by phosphoglycerate kinase: Pgk (118075094).
* 3-Phospho-D-glycerate <=> 3-Phosphonooxypyruvate. 3-Phospho-D-glycerate + NAD+ <=> 3-Phosphonooxypyruvate + NADH + H+ (R01513, EC 1.1.1.95). Catalysed by D-3-phosphoglycerate dehydrogenase / 2-oxoglutarate reductase: 118064920.
* L-Serine <=> O-Phospho-L-serine. O-Phospho-L-serine + H2O <=> L-Serine + Orthophosphate (R00582, EC 3.1.3.3). Catalysed by phosphoserine phosphatase: aay (118073771).
* O-Phospho-L-serine <=> 3-Phosphonooxypyruvate. O-Phospho-L-serine + 2-Oxoglutarate <=> 3-Phosphonooxypyruvate + L-Glutamate (R04173, EC 2.6.1.52). Catalysed by phosphoserine aminotransferase: 118070591.
* L-Serine <=> L-Cysteine. L-Serine + Hydrogen sulfide <=> L-Cysteine + H2O (R00891, EC 4.2.1.22). Catalysed by cystathionine beta-synthase: Cbs (118074912).
* L-Serine <=> L-Cystathionine. L-Serine + L-Homocysteine <=> L-Cystathionine + H2O (R01290, EC 4.2.1.22). Catalysed by cystathionine beta-synthase: Cbs.
* L-Cystathionine <=> L-Cysteine. L-Cystathionine + H2O <=> L-Cysteine + Ammonia + 2-Oxobutanoate (R01001, EC 4.4.1.1). Catalysed by cystathionine gamma-lyase: Cth (118070461).
* L-Cystathionine <=> L-Homocysteine. L-Cystathionine + H2O <=> L-Homocysteine + Ammonia + Pyruvate (R01286, EC 4.4.1.13). Catalysed by kynurenine---oxoglutarate transaminase / cysteine-S-conjugate beta-lyase / glutamine---phenylpyruvate transaminase: Kyat (118064218).
* 2-Oxo-5-methylthiopentanoic acid <=> Homomethionine. 2-Oxo-5-methylthiopentanoic acid + L-Amino acid <=> Homomethionine + 2-Oxo acid (R08622, EC 2.6.1.-). Catalysed by branched-chain amino acid aminotransferase: Bcat.
* L-Homocysteine <=> L-Methionine. S-Methyl-L-methionine + L-Homocysteine <=> 2 L-Methionine (R11063, EC 2.1.1.10). Catalysed by homocysteine S-methyltransferase: 118065754, 118065756.
* 2-Phospho-D-glycerate <=> Phosphoenolpyruvate. 2-Phospho-D-glycerate <=> Phosphoenolpyruvate + H2O (R00658, EC 4.2.1.11). Catalysed by enolase 1/2/3: 118066681, Eno (118073234).
* 2-Phospho-D-glycerate <=> 3-Phospho-D-glycerate (R01518, EC 5.4.2.11). Catalysed by 2,3-bisphosphoglycerate-dependent phosphoglycerate mutase: Pglym78 (118068770).
* Ammonia <=> L-Glutamine. L-Glutamine + H2O <=> L-Glutamate + Ammonia (R00256, EC 3.5.1.2, 6.3.5.5). Catalysed by glutaminase: GLS (118069634); carbamoyl-phosphate synthase / aspartate carbamoyltransferase / dihydroorotase: rudimentary.
* L-Proline <=> (S)-1-Pyrroline-5-carboxylate. L-Proline + NAD+ <=> (S)-1-Pyrroline-5-carboxylate + NADH + H+ (R01248, EC 1.5.1.2). Catalysed by pyrroline-5-carboxylate reductase: P5cr (118065103), P5cr-2 (118069911).
* L-Proline <=> (S)-1-Pyrroline-5-carboxylate. L-Proline + NADP+ <=> (S)-1-Pyrroline-5-carboxylate + NADPH + H+ (R01251, EC 1.5.1.2). Catalysed by pyrroline-5-carboxylate reductase: P5cr, P5cr-2.
* L-Proline <=> (S)-1-Pyrroline-5-carboxylate. L-Proline + Quinone <=> (S)-1-Pyrroline-5-carboxylate + Hydroquinone (R01253, EC 1.5.5.2). Catalysed by proline dehydrogenase: slgA (118063709).
* ATP + Glycerol <=> ADP + sn-Glycerol 3-phosphate (R00847, EC 2.7.1.30). Catalysed by glycerol kinase: Gk1 (118068609), 118068610, 118072896, 118072948.
* Links 1-Acylglycerol and Glycerol. 1-Acylglycerol + H2O <=> Glycerol + Fatty acid (R01351, EC 3.1.1.23). Catalysed by abhydrolase domain-containing protein 16A: 118074979.
* Links Glycerol and D-Glyceraldehyde. Glycerol + NAD+ <=> D-Glyceraldehyde + NADH + H+ (R01036, EC 1.1.1.21). Catalysed by aldehyde reductase: 118067566, 118067567.
* Links D-Glyceraldehyde and D-Glycerate. D-Glyceraldehyde + NAD+ + H2O <=> D-Glycerate + NADH + H+ (R01752, EC 1.2.1.3). Catalysed by aldehyde dehydrogenase (NAD+): Aldh, 118070821, 118070822; aldehyde dehydrogenase family 7 member A1: Aldh7A1.
* 1,2-Diacyl-sn-glycerol <=> Phosphatidate. Phosphatidate + H2O <=> 1,2-Diacyl-sn-glycerol + Orthophosphate (R02239, EC 3.1.3.4). Catalysed by phospholipid phosphatase: wun (118063861); diacylglycerol diphosphate phosphatase / phosphatidate phosphatase: 118063622, 118064615.
* Phosphatidylserine <=> Phosphatidylethanolamine. Phosphatidylserine <=> Phosphatidylethanolamine + CO2 (R02055, EC 4.1.1.65). Catalysed by phosphatidylserine decarboxylase: Pisd (118064917).
* Phosphatidylethanolamine <=> Phosphatidate. Phosphatidylethanolamine + H2O <=> Ethanolamine + Phosphatidate (R02051, EC 3.1.4.4). Catalysed by phospholipase D1/2: Pld (118063654); phospholipase D3/4: 118071767.
* Phosphatidate <=> CDP-diacylglycerol. CTP + Phosphatidate <=> Diphosphate + CDP-diacylglycerol (R01799, EC 2.7.7.41). Catalysed by phosphatidate cytidylyltransferase: Cds (118073223).
* Phosphatidylcholine <=> Phosphatidate. Phosphatidylcholine + H2O <=> Phosphatidate + Choline (R01310, EC 3.1.4.4). Catalysed by phospholipase D1/2: Pld; phospholipase D3/4: 118071767.
* Phosphatidate <=> 1-Acyl-sn-glycerol 3-phosphate. Phosphatidate + CoA <=> 1-Acyl-sn-glycerol 3-phosphate + Acyl-CoA (R02241, EC 2.3.1.51). Catalysed by lysophosphatidate acyltransferase: Agpat1 (118064256); lysocardiolipin and lysophospholipid acyltransferase: 118065414; lysophosphatidic acid acyltransferase / lysophosphatidylinositol acyltransferase: 118066796.
* 1,2-Diacyl-sn-glycerol <=> Phosphatidate. ATP + 1,2-Diacyl-sn-glycerol <=> ADP + Phosphatidate (R02240, EC 2.7.1.107). Catalysed by diacylglycerol kinase (ATP): Dgkepsilon (118063855), 118065084, rdgA (118068788), Dgk (118073699).
* Links Triacylglycerol and 1,2-Diacyl-sn-glycerol. Triacylglycerol + CoA <=> 1,2-Diacyl-sn-glycerol + Acyl-CoA (R02251, EC 2.3.1.20). Catalysed by diacylglycerol O-acyltransferase 1: mdy (118063615).
* Phosphatidylcholine <=> (9Z,12Z,15Z)-Octadecatrienoic acid. Phosphatidylcholine + H2O <=> 1-Acyl-sn-glycero-3-phosphocholine + (9Z,12Z,15Z)-Octadecatrienoic acid (R07859, EC 3.1.1.4). Catalysed by secretory phospholipase A2: 118064275, GXIVsPLA2 (118073656); calcium-independent phospholipase A2: iPLA2-VIA (118066845).
* Phosphatidylethanolamine <=> 1,2-Diacyl-sn-glycerol. Phosphatidylethanolamine + H2O <=> 1,2-Diacyl-sn-glycerol + Ethanolamine phosphate (R02052, EC 3.1.4.62). Catalysed by sphingomyelin synthase / ceramide phosphoethanolamine synthase / phosphatidylethanolamine phospholipase C: 118072811; ceramide phosphoethanolamine synthase / phosphatidylethanolamine phospholipase C: SMSr (118068720).
